One subsystem of AGORA2 Streptococcus intermedius JTH08, a genome-scale metabolic model of Streptococcus intermedius JTH08, version 2.01: 4 reactions and 4 genes.

reaction | equation | compartment | EC | gene rule | PMID
Adenine Phosphoribosyltransferase | Adenine + 5-Phospho-alpha-D-ribose 1-diphosphate -> AMP + Diphosphate | cytosol | 2.4.2.7, 2.4.2.8 | g.27005.CDS.1854 | -
Guanine Phosphoribosyltransferase | Guanine + 5-Phospho-alpha-D-ribose 1-diphosphate -> GMP + Diphosphate | cytosol | 2.4.2.22, 2.4.2.7, 2.4.2.8 | g.27005.CDS.757 | -
Hypoxanthine Phosphoribosyltransferase (Hypoxanthine) | Hypoxanthine + 5-Phospho-alpha-D-ribose 1-diphosphate -> IMP + Diphosphate | cytosol | 2.4.2.8 | g.27005.CDS.757 | -
uracil phosphoribosyltransferase | 5-Phospho-alpha-D-ribose 1-diphosphate + uracil -> Diphosphate + UMP | cytosol | 2.4.2.9 | (g.27005.CDS.494 or g.27005.CDS.875) and g.27005.CDS.494 | -

Subsystem: Nucleotide salvage pathway